A KEGG organism pathway
Organism: Methylomonas sp. EFPC1 (Prokaryotes > Bacteria > other Gammaproteobacteria > Methylomonas)
Derived from the reference map by orthology, which does not show that the pathway is active here.
Only part of this genome's gene assignments is listed here.

Reaction sequence 1 (genes listed for only part of it)
(1) D-Glyceraldehyde 3-phosphate + Pyruvate <=> 1-Deoxy-D-xylulose 5-phosphate. Pyruvate + D-Glyceraldehyde 3-phosphate <=> 1-Deoxy-D-xylulose 5-phosphate + CO2 (R05636, EC 2.2.1.7). Catalysed by 1-deoxy-D-xylulose-5-phosphate synthase: dxs (JWZ98_04635), dxs (JWZ98_04690).
(2) 1-Deoxy-D-xylulose 5-phosphate => 2-C-Methyl-D-erythritol 4-phosphate. Reaction R05688.
(3) 2-C-Methyl-D-erythritol 4-phosphate => 4-(Cytidine 5'-diphospho)-2-C-methyl-D-erythritol. 2-C-Methyl-D-erythritol 4-phosphate + CTP <=> 4-(Cytidine 5'-diphospho)-2-C-methyl-D-erythritol + Diphosphate (R05633, EC 2.7.7.60). Catalysed by 2-C-methyl-D-erythritol 4-phosphate cytidylyltransferase: ispD (JWZ98_05245).
(4) 4-(Cytidine 5'-diphospho)-2-C-methyl-D-erythritol => 2-Phospho-4-(cytidine 5'-diphospho)-2-C-methyl-D-erythritol. 4-(Cytidine 5'-diphospho)-2-C-methyl-D-erythritol + ATP <=> 2-Phospho-4-(cytidine 5'-diphospho)-2-C-methyl-D-erythritol + ADP (R05634, EC 2.7.1.148). Catalysed by 4-diphosphocytidyl-2-C-methyl-D-erythritol kinase: ispE (JWZ98_03810).
(5) 2-Phospho-4-(cytidine 5'-diphospho)-2-C-methyl-D-erythritol => 2-C-Methyl-D-erythritol 2,4-cyclodiphosphate. 2-Phospho-4-(cytidine 5'-diphospho)-2-C-methyl-D-erythritol <=> 2-C-Methyl-D-erythritol 2,4-cyclodiphosphate + CMP (R05637, EC 4.6.1.12). Catalysed by 2-C-methyl-D-erythritol 2,4-cyclodiphosphate synthase: ispF (JWZ98_05250).
(6) 2-C-Methyl-D-erythritol 2,4-cyclodiphosphate => 1-Hydroxy-2-methyl-2-butenyl 4-diphosphate. 2-C-Methyl-D-erythritol 2,4-cyclodiphosphate + 2 Reduced ferredoxin <=> 1-Hydroxy-2-methyl-2-butenyl 4-diphosphate + H2O + 2 Oxidized ferredoxin (R08689, EC 1.17.7.1). Catalysed by (E)-4-hydroxy-3-methylbut-2-enyl-diphosphate synthase: ispG (JWZ98_09640). Alternatively: 1-Hydroxy-2-methyl-2-butenyl 4-diphosphate + H2O + Oxidized flavodoxin <=> 2-C-Methyl-D-erythritol 2,4-cyclodiphosphate + Reduced flavodoxin (R10859, EC 1.17.7.3). Catalysed by (E)-4-hydroxy-3-methylbut-2-enyl-diphosphate synthase: ispG.
(7) 1-Hydroxy-2-methyl-2-butenyl 4-diphosphate => Isopentenyl diphosphate. 1-Hydroxy-2-methyl-2-butenyl 4-diphosphate + 2 Reduced ferredoxin + 2 H+ <=> Isopentenyl diphosphate + 2 Oxidized ferredoxin + H2O (R05884, EC 1.17.7.4). Catalysed by 4-hydroxy-3-methylbut-2-en-1-yl diphosphate reductase: ispH (JWZ98_14425).
(8) Isopentenyl diphosphate <=> Dimethylallyl diphosphate. Reaction R01123.

Reaction sequence 2
(1) Dimethylallyl diphosphate + Isopentenyl diphosphate => Geranyl diphosphate. Dimethylallyl diphosphate + Isopentenyl diphosphate <=> Diphosphate + Geranyl diphosphate (R01658, EC 2.5.1.1). Catalysed by geranylgeranyl diphosphate synthase, type II: ispA (JWZ98_04695).
(2) Geranyl diphosphate + Isopentenyl diphosphate => trans,trans-Farnesyl diphosphate. Geranyl diphosphate + Isopentenyl diphosphate <=> Diphosphate + trans,trans-Farnesyl diphosphate (R02003, EC 2.5.1.10). Catalysed by geranylgeranyl diphosphate synthase, type II: ispA.
(3) trans,trans-Farnesyl diphosphate + Isopentenyl diphosphate => Geranylgeranyl diphosphate. trans,trans-Farnesyl diphosphate + Isopentenyl diphosphate <=> Diphosphate + Geranylgeranyl diphosphate (R02061, EC 2.5.1.29). Catalysed by geranylgeranyl diphosphate synthase, type II: ispA.

Further reactions
  1-Hydroxy-2-methyl-2-butenyl 4-diphosphate => Dimethylallyl diphosphate. Dimethylallyl diphosphate + 2 Oxidized ferredoxin + H2O <=> 1-Hydroxy-2-methyl-2-butenyl 4-diphosphate + 2 Reduced ferredoxin + 2 H+ (R08210, EC 1.17.7.4). Catalysed by 4-hydroxy-3-methylbut-2-en-1-yl diphosphate reductase: ispH.
  trans,trans-Farnesyl diphosphate => all-trans-Octaprenyl diphosphate. trans,trans-Farnesyl diphosphate + 5 Isopentenyl diphosphate <=> all-trans-Octaprenyl diphosphate + 5 Diphosphate (R09248, EC 2.5.1.90). Catalysed by octaprenyl-diphosphate synthase: ispB (JWZ98_02145).

This pathway is Terpenoid backbone biosynthesis - Methylomonas sp. EFPC1.
KEGG pathway meep00900
Class: Metabolism > Metabolism of terpenoids and polyketides

Terpenoids, also known as isoprenoids, are a large class of natural products consisting of isoprene (C5) units. There are two biosynthetic pathways, the mevalonate pathway and the non-mevalonate pathway or the MEP/DOXP pathway, for the terpenoid building blocks: isopentenyl diphosphate (IPP) and dimethylallyl diphosphate (DMAPP). The action of prenyltransferases then generates higher-order building blocks: geranyl diphosphate (GPP), farsenyl diphosphate (FPP), and geranylgeranyl diphosphate (GGPP), which are the precursors of monoterpenoids (C10), sesquiterpenoids (C15), and diterpenoids (C20), respectively. Condensation of these building blocks gives rise to the precursors of sterols (C30) and carotenoids (C40). The MEP/DOXP pathway is absent in higher animals and fungi, but in green plants the MEP/DOXP and mevalonate pathways co-exist in separate cellular compartments. The MEP/DOXP pathway, operating in the plastids, is responsible for the formation of essential oil monoterpenes and linalyl acetate, some sesquiterpenes, diterpenes, and carotenoids and phytol. The mevalonate pathway, operating in the cytosol, gives rise to triterpenes, sterols, and most sesquiterpenes.
